Nucleotide salvage pathway in Escherichia coli KTE143
Subsystem of AGORA2 Escherichia coli KTE143, a genome-scale metabolic model of Escherichia coli KTE143, version 2.01. It holds 4 reactions and 6 genes.

reaction | equation | compartment | EC | gene rule | PMID
Adenine Phosphoribosyltransferase | Adenine + 5-Phospho-alpha-D-ribose 1-diphosphate -> AMP + Diphosphate | cytosol | 2.4.2.7, 2.4.2.8 | WP_001329649.1 or A1YW_RS20215 | -
Guanine Phosphoribosyltransferase | Guanine + 5-Phospho-alpha-D-ribose 1-diphosphate -> GMP + Diphosphate | cytosol | 2.4.2.22, 2.4.2.7, 2.4.2.8 | A1YW_RS21910 or A1YW_RS21170 | -
Hypoxanthine Phosphoribosyltransferase (Hypoxanthine) | Hypoxanthine + 5-Phospho-alpha-D-ribose 1-diphosphate -> IMP + Diphosphate | cytosol | 2.4.2.8 | A1YW_RS21910 | -
uracil phosphoribosyltransferase | 5-Phospho-alpha-D-ribose 1-diphosphate + uracil -> Diphosphate + UMP | cytosol | 2.4.2.9 | (WP_001295473.1 or A1YW_RS09725) and unknown gene | -

Genes: WP_001329649.1, A1YW_RS20215, A1YW_RS21910, A1YW_RS21170, WP_001295473.1, A1YW_RS09725